One subsystem of Generated by homology with MetaCyc database (JunGeng/Microbiota-D3), a genome-scale metabolic model of Segatella copri DSM 18205: 4 reactions and 3 genes.

1. transketolase;D-fructose 6-phosphate:D-glyceraldehyde-3-phosphate glycolaldehydetransferase, EC 2.2.1.1
   D-erythrose 4-phosphate + D-xylulose 5-phosphate ⇌ beta-D-fructofuranose 6-phosphate + D-glyceraldehyde 3-phosphate  (system)
   Genes: LK433_RS10540 [WP_006846782.1]
   Rhea 27629; KEGG R01830, R01067

2. transketolase;sedoheptulose-7-phosphate:D-glyceraldehyde-3-phosphate glycoaldehyde transferase, EC 2.2.1.1
   Sedoheptulose7-phosphate + D-glyceraldehyde 3-phosphate ⇌ ribose-5-phosphate + D-xylulose 5-phosphate  (system)
   Genes: LK433_RS10540 [WP_006846782.1]
   Rhea 10511; KEGG R01641

3. ribose-5-phosphate isomerase;ribose-5-phosphate isomerase A;ribose 5-phosphate isomerase, EC 5.3.1.6
   ribose-5-phosphate ⇌ D-ribulose 5-phosphate  (system)
   Genes: rpiB [WP_006846783.1]
   Rhea 14660; KEGG R01056

4. ribulose-phosphate 3-epimerase;ribulose phosphate 3-epimerase;pentose-5-phosphate 3-epimerase, EC 5.1.3.1
   D-ribulose 5-phosphate ⇌ D-xylulose 5-phosphate  (system)
   Genes: rpe [WP_006846320.1]
   Rhea 13680; KEGG R01529

Genes: LK433_RS10540, rpe, rpiB

Subsystem: pentose phosphate pathway (non-oxidative branch)